Porphyrin and chlorophyll metabolism in Prevotella melaninogenica ATCC 25845
Subsystem of 553174.6 (emmamglass/PATHGENN), a genome-scale metabolic model of Prevotella melaninogenica ATCC 25845. It holds 11 reactions and 14 genes.
The model file names no subsystems; reactions are grouped by the subsystem or pathway that their identifiers have in BiGG, VMH, KEGG or MetaCyc, so a group may be only a fragment of its pathway.
The model names genes by KEGG entries, such as pmz:HMPREF0659_A5264. These are probably homologs, not this organism's own genes.

reaction | equation | compartment | EC | gene rule | PMID
ATP:cobinamide Cobeta-adenosyltransferase | Cobinamide + ATP <=> Triphosphate + Adenosyl cobinamide | cytosol | 2.5.1.17 | pmz:HMPREF0659_A5264 | -
ATP:cob(I)yrinic acid-a,c-diamide Cobeta-adenosyltransferase | Cob(I)yrinate diamide + ATP <=> Adenosyl cobyrinate diamide + Triphosphate | cytosol | 2.5.1.17 | pmz:HMPREF0659_A5264 | -
Atp:Cob(I)Alamin Co-Beta-Adenosyltransferase | Cbl + ATP <=> Calomide + Triphosphate | cytosol | 2.5.1.17 | pmz:HMPREF0659_A5264 | -
Hydroxymethylbilane hydro-lyase(cyclizing) | Hydroxymethylbilane <=> UroporphyrinogenIII + H2O | cytosol | 4.2.1.75 | pmz:HMPREF0659_A6329 or ial:IALB_0540 | -
Ferroxidase, Iron Ii:Oxygen Oxidoreductase | 4 Fe2+ + O2 + 4 H+ <=> 4 fe3 + 2 H2O | cytosol | 1.16.3.1 | pbor:BSF38_03864 | -
S-Adenosyl-L-Methionine:Cobalt-Precorrin-5B (C1)-Methyltransferase | Cobalt-precorrin 5B + S-Adenosyl-L-methionine <=> Cobalt-precorrin 6 + S-Adenosyl-homocysteine + H+ | cytosol | 2.1.1.195 | pth:PTH_0951 or fpr:FP2_02770 | -
S-Adenosyl-L-methionine:precorrin-3B C17-methyltransferase | Precorrin 3B + S-Adenosyl-L-methionine <=> Precorrin 4 + S-Adenosyl-homocysteine + 2 H+ | cytosol | 2.1.1.131 | ful:C4N20_15045 | -
precorrin-3B C17-methyltransferase | Cobalt-precorrin 3 + S-Adenosyl-L-methionine <=> Cobalt-precorrin 4 + S-Adenosyl-homocysteine + H+ | cytosol | 2.1.1.131 | ful:C4N20_15045 | -
Coproporphyrinogen-Iii:S-Adenosyl-L-Methionine Oxidoreductase(Decarboxylating) | CoproporphyrinogenIII + 2 S-Adenosyl-L-methionine <=> ProtoporphyrinogenIX + 2 CO2 + 2 L-Methionine + 2 5'-Deoxyadenosine | cytosol | 1.3.98.3, 1.3.99.22 | csr:Cspa_c34350 or pmz:HMPREF0659_A5198 or dys:G7050_03970 | -
Protoporphyrinogen Oxidase (Ppox) | 3 O2 + 2 ProtoporphyrinogenIX <=> 6 H2O + 2 Protoporphyrin | cytosol | 1.3.3.4 | pmz:HMPREF0659_A5199 | -
Magnesium-protoporphyrin IX chelatase | Mg + Protoporphyrin + H2O + ATP <=> Mg-protoporphyrin IX + ADP + Phosphate + 3 H+ | cytosol | 6.6.1.1 | puf:UFO1_1909 or paut:Pdca_14000 or mka:MK0192 | -